One subsystem of Model Exported from COBRA Toolbox (emilpaulitz/PCM), a genome-scale metabolic model of an organism or community that the file does not name: 3 reactions and 3 genes.

1. tetrahydrogeranylgeranyl-diphosphate:NADP+ oxidoreductase, EC 1.3.1.-
   Nicotinamide adenine dinucleotide phosphate - reduced + H+, proton + Dihydrogeranylgeranyl diphosphate → Nicotinamide adenine dinucleotide phosphate + Tetrahydrogeranylgeranyl diphosphate  (chloroplast)
   Genes: lcl_JABCRI010000003.1_prot_KAF8409304.1_760 or lcl_JABCRI010000018.1_prot_KAF8390180.1_654 or lcl_JABCRI010000018.1_prot_KAF8390193.1_667
   Note: Imported from aragem model, gpr from Uniprot

2. phytyl-diphosphate:NADP+ oxidoreductase, EC 1.3.1.-
   Nicotinamide adenine dinucleotide phosphate - reduced + Tetrahydrogeranylgeranyl diphosphate → Nicotinamide adenine dinucleotide phosphate + 2 H+, proton + [PR010401] Phytyl_diphosphate  (chloroplast)
   Genes: lcl_JABCRI010000003.1_prot_KAF8409304.1_760 or lcl_JABCRI010000018.1_prot_KAF8390180.1_654 or lcl_JABCRI010000018.1_prot_KAF8390193.1_667
   Note: Imported from aragem model, gpr from Uniprot

3. dihydrogeranylgeranyl-diphosphate:NADP+ oxidoreductase, EC 1.3.1.-
   Nicotinamide adenine dinucleotide phosphate - reduced + 4 H+, proton + Geranylgeranyl_diphosphate → Nicotinamide adenine dinucleotide phosphate + Dihydrogeranylgeranyl diphosphate  (chloroplast)
   Genes: lcl_JABCRI010000003.1_prot_KAF8409304.1_760 or lcl_JABCRI010000018.1_prot_KAF8390180.1_654 or lcl_JABCRI010000018.1_prot_KAF8390193.1_667
   Note: Imported from aragem model, gpr from Uniprot

Subsystem: MetaCyc:phytyl diphosphate biosynthesis